One subsystem of Lactobacillus rhamnosus strain CLS17 (Tjmoutinho/Lactobacillus), a genome-scale metabolic model of Lacticaseibacillus rhamnosus: 4 reactions and 8 genes.
The model file names no subsystems; reactions are grouped by the subsystem or pathway that their identifiers have in BiGG, VMH, KEGG or MetaCyc, so a group may be only a fragment of its pathway.

- NAD + Glycerol <-> NADH + H+ + Glycerone in the cytosol. glycerol:NAD+ 2-oxidoreductase (EC 1.1.1.6), encoded by 47715__SBML_DOTYSBML_DOT__peg_._1767 or 47715__SBML_DOTYSBML_DOT__peg_._1767.
- ATP + Glycerol <-> ADP + H+ + Glycerol-3-phosphate in the cytosol. ATP:glycerol 3-phosphotransferase (EC 2.7.1.30), encoded by 47715__SBML_DOTYSBML_DOT__peg_._120 or 47715__SBML_DOTYSBML_DOT__peg_._1896.
- NAD + Glycerol <-> NADH + H+ + D-Glyceraldehyde in the cytosol. Glycerol:NAD+ oxidoreductase (EC 1.1.1.-, 1.1.1.1, 1.1.1.21), encoded by 47715__SBML_DOTYSBML_DOT__peg_._2214 or 47715__SBML_DOTYSBML_DOT__peg_._2930 or 47715__SBML_DOTYSBML_DOT__peg_._5.
- H2O + NAD + D-Glyceraldehyde -> NADH + 2 H+ + Glycerate in the cytosol. D-Glyceraldehyde:NAD+ oxidoreductase (EC 1.2.1.3), encoded by 47715__SBML_DOTYSBML_DOT__peg_._2935 or 47715__SBML_DOTYSBML_DOT__peg_._2936.

Subsystem: Glycerolipid metabolism